One subsystem of 33036.3 (emmamglass/ProbioticsAndWomensHealth), a genome-scale metabolic model of Anaerococcus tetradius: 11 reactions and 18 genes.
The model file names no subsystems; reactions are grouped by the subsystem or pathway that their identifiers have in BiGG, VMH, KEGG or MetaCyc, so a group may be only a fragment of its pathway.
Gene identifiers with a prefix, such as mfs:MFS40622_1755, appear to be sequence matches in KEGG and can belong to other species.

reaction | equation | compartment | EC | gene rule | PMID
adenosylcobyric acid synthase (glutamine-hydrolysing) | 4 L-Glutamine + Adenosyl cobyrinate diamide + 4 H2O + 4 ATP ⇌ Adenosylcobyric acid + 4 L-Glutamate + 4 ADP + 4 Phosphate + 4 H+ | cytosol | 6.3.5.10 | mfs:MFS40622_1755 | -
S-Adenosyl-L-methionine:precorrin-3B C17-methyltransferase | Precorrin 3B + S-Adenosyl-L-methionine ⇌ Precorrin 4 + S-Adenosyl-homocysteine + 2 H+ | cytosol | 2.1.1.131 | fva:FV113G1_14560 | -
precorrin-3B C17-methyltransferase | Cobalt-precorrin 3 + S-Adenosyl-L-methionine ⇌ Cobalt-precorrin 4 + S-Adenosyl-homocysteine + H+ | cytosol | 2.1.1.131 | fva:FV113G1_14560 | -
S-Adenosyl-L-Methionine:Cobalt-Precorrin-5B (C1)-Methyltransferase | Cobalt-precorrin 5B + S-Adenosyl-L-methionine ⇌ Cobalt-precorrin 6 + S-Adenosyl-homocysteine + H+ | cytosol | 2.1.1.195 | fpr:FP2_02770 or pth:PTH_0951 or fpa:FPR_29210 | -
Coproporphyrinogen-Iii:S-Adenosyl-L-Methionine Oxidoreductase(Decarboxylating) | CoproporphyrinogenIII + 2 S-Adenosyl-L-methionine ⇌ 2 L-Methionine + ProtoporphyrinogenIX + 2 5'-Deoxyadenosine + 2 CO2 | cytosol | 1.3.98.3, 1.3.99.22 | cow:Calow_1332 or leo:AMK43_10815 or apr:Apre_0315 or cce:Ccel_1980 or ful:C4N20_08985 or sprn:S100390_v1c03090 | -
alpha-ribazole 5-phosphate phosphatase | alpha-Ribazole 5'-phosphate + H2O → alpha-Ribazole + Phosphate | cytosol | 3.1.3.73 | vcp:H9L18_08330 or spoa:EQM13_00815 | -
Ferroxidase, Iron Ii:Oxygen Oxidoreductase | 4 Fe2+ + O2 + 4 H+ ⇌ 4 fe3 + 2 H2O | cytosol | 1.16.3.1 | aez:C3E78_12400 | -
Anaerobic Cobalt Chelatase | Co2+ + Sirohydrochlorin ⇌ Cobalt-precorrin 2 + 2 H+ | cytosol | 4.99.1.3 | kal:KALB_1452 | -
Atp:Cob(I)Alamin Co-Beta-Adenosyltransferase | Cbl + ATP ⇌ Calomide + Triphosphate | cytosol | 2.5.1.17 | fpd:CTM68_02825 | -
(S)-4-Amino-5-oxopentanoate 4,5-aminomutase | L-Glutamate1-semialdehyde ⇌ 5-Aminolevulinate | cytosol | 5.4.3.8 | apre:CNX65_15855 | -
Magnesium-protoporphyrin IX chelatase | Mg + Protoporphyrin + H2O + ATP ⇌ Mg-protoporphyrin IX + ADP + Phosphate + 3 H+ | cytosol | 6.6.1.1 | abri:DFR85_08545 | -

Genes: mfs:MFS40622_1755, fva:FV113G1_14560, fpr:FP2_02770, pth:PTH_0951, fpa:FPR_29210, cow:Calow_1332, leo:AMK43_10815, apr:Apre_0315, cce:Ccel_1980, ful:C4N20_08985, sprn:S100390_v1c03090, vcp:H9L18_08330, spoa:EQM13_00815, aez:C3E78_12400, kal:KALB_1452, fpd:CTM68_02825, apre:CNX65_15855, abri:DFR85_08545

Subsystem: Porphyrin and chlorophyll metabolism